Purine synthesis in Streptococcus agalactiae GB00887
Subsystem of AGORA2 Streptococcus agalactiae GB00887, a genome-scale metabolic model of Streptococcus agalactiae GB00887, version 2.01. It holds 11 reactions and 11 genes.

reaction | equation | compartment | EC | gene rule | PMID
adenylsuccinate lyase | N6-(1,2-Dicarboxyethyl)-AMP <-> AMP + Fumarate | cytosol | 4.3.2.2 | (WP_000893937.1 or SAG0345_RS117255) or (SAG0345_RS117255 or WP_000893937.1) | -
adenylosuccinate lyase | (S)-2-[5-Amino-1-(5-phospho-D-ribosyl)imidazole-4-carboxamido]succinate <-> 5-Amino-1-(5-Phospho-D-ribosyl)imidazole-4-carboxamide + Fumarate | cytosol | 4.3.2.2 | (SAG0345_RS117255 or WP_000893937.1) or (WP_000893937.1 or SAG0345_RS117255) | -
Phosphoribosylaminoimidazolecarboxamide Formyltransferase | 10-Formyltetrahydrofolate + 5-Amino-1-(5-Phospho-D-ribosyl)imidazole-4-carboxamide <-> 5-Formamido-1-(5-phospho-D-ribosyl)imidazole-4-carboxamide + 5,6,7,8-Tetrahydrofolate | cytosol | 2.1.2.3 | 1154936.3.610_12.peg | -
IMP Cyclohydrolase | H2O + IMP <-> 5-Formamido-1-(5-phospho-D-ribosyl)imidazole-4-carboxamide | cytosol | 2.1.2.3, 3.5.4.10 | 1154936.3.610_12.peg | -
Glutamine Phosphoribosyldiphosphate Amidotransferase | L-glutamine + H2O + 5-Phospho-alpha-D-ribose 1-diphosphate -> L-glutamate + Diphosphate + 5-Phospho-beta-D-ribosylamine | cytosol | 2.4.2.14 | 1154936.3.606.peg | -
phosphoribosylglycinamide synthetase | ATP + Glycine + 5-Phospho-beta-D-ribosylamine -> ADP + N1-(5-Phospho-D-ribosyl)glycinamide + H+ + phosphate | cytosol | 6.3.4.13 | 1154936.3.623.peg | -
phosphoribosylglycinamide formyltransferase, irreversible | 10-Formyltetrahydrofolate + N1-(5-Phospho-D-ribosyl)glycinamide -> N2-Formyl-N1-(5-phospho-D-ribosyl)glycinamide + H+ + 5,6,7,8-Tetrahydrofolate | cytosol | 2.1.2.2 | 1154936.3.608_3.peg | -
Phosphoribosylformylglycinamidine Synthase | ATP + N2-Formyl-N1-(5-phospho-D-ribosyl)glycinamide + L-glutamine + H2O -> ADP + 2-(Formamido)-N1-(5-phospho-D-ribosyl)acetamidine + L-glutamate + H+ + phosphate | cytosol | 6.3.5.3 | 1154936.3.605_5_6.peg or 1154936.3.605_5_6.peg | -
phosphoribosylaminoimidazole synthase | ATP + 2-(Formamido)-N1-(5-phospho-D-ribosyl)acetamidine -> ADP + 5-amino-1-(5-phospho-D-ribosyl)imidazole + 2 H+ + phosphate | cytosol | 6.3.3.1 | 1154936.3.607_8.peg | -
Phosphoribosylaminoimidazole carboxylase | 5-amino-1-(5-phospho-D-ribosyl)imidazole + ATP + Bicarbonate -> 5-amino-1-(5-phospho-D-ribosyl)imidazole-4-carboxylate + ADP + H+ + phosphate | cytosol | 4.1.1.21 | 1154936.3.624_22.peg or 1154936.3.625_9.peg | -
phosphoribosylaminoimidazolesuccinocarboxamide synthase | 5-amino-1-(5-phospho-D-ribosyl)imidazole-4-carboxylate + L-aspartate + ATP -> (S)-2-[5-Amino-1-(5-phospho-D-ribosyl)imidazole-4-carboxamido]succinate + ADP + H+ + phosphate | cytosol | 6.3.2.6 | 1154936.3.603_10.peg | -